One subsystem of Gut microbiome atlas model msp_0065, a genome-scale metabolic model of [Ruminococcus] sp. CAG:17 / Blautia sp. 2789STDY5608880 (metagenomic species pangenome msp_0065): 3 reactions.
The model file names no subsystems; reactions are grouped by the subsystem or pathway that their identifiers have in BiGG, VMH, KEGG or MetaCyc, so a group may be only a fragment of its pathway.

1. L-Glutamate racemase, EC 5.1.1.3
   L-Glutamate ⇌ D-Glutamate  (cytosol)

2. UDP-N-acetylmuramoyl-L-alanine:D-glutamate ligase(ADP-forming), EC 6.3.2.9
   ATP + D-Glutamate + UDP-N-acetylmuramoyl-L-alanine → ADP + Phosphate + H+ + UDP-N-acetylmuramoyl-L-alanyl-D-glutamate  (cytosol)

3. UDP-N-acetylmuramate:L-alanine ligase (ADP-forming), EC 6.3.2.8
   ATP + L-Alanine + UDP-MurNAc → ADP + Phosphate + H+ + UDP-N-acetylmuramoyl-L-alanine  (cytosol)

Subsystem: D-Glutamine and D-glutamate metabolism